Pyruvate metabolism in Saccharomyces cerevisiae S288C
Subsystem of Results_151006_Anaerobic_0.25_iMM904_NADcorrected_1127_FTHFLm_Rintala_Anaerobic (tlawrence3/Tasmanian-Devil), a genome-scale metabolic model of Saccharomyces cerevisiae S288C. It holds 10 reactions and 14 genes.
The model file names no subsystems; reactions are grouped by the subsystem or pathway that their identifiers have in BiGG, VMH, KEGG or MetaCyc, so a group may be only a fragment of its pathway.

1. Acetyl-CoA synthetase, EC 6.2.1.1
   Acetate + ATP + Coenzyme_A → Acetyl_CoA + AMP + Diphosphate  (cytosol)
   Genes: ACS2 [YLR153C]

2. Alcohol dehydrogenase  reverse rxn  acetaldehyde   ethanol   mitochondrial, EC 1.1.1.1, 1.1.1.71
   Acetaldehyde + H + Nicotinamide adenine dinucleotide reduced → Ethanol + NAD+  (mitochondrion)
   Genes: ADH3 [YMR083W]

3. Glycine cleavage complex  lipoamide   mitochondrial, EC 1.8.1, 1.8.1.4
   Dihydrolipoamide + NAD+ ⇌ H + Lipoamide + Nicotinamide adenine dinucleotide reduced  (mitochondrion)
   Genes: GCV1 [YDR019C] and GCV2 [YMR189W] and GCV3 [YAL044C] and LPD1 [YFL018C]

4. Homocitrate synthase
   Acetyl_CoA + 2_Oxoglutarate + H2O → Coenzyme_A + H + 2 Hydroxybutane 1 2 4 tricarboxylate  (mitochondrion)

5. Malic enzyme  NAD   mitochondrial, EC 1.1.1.38, 1.1.1.39
   L_Malate + NAD+ → CO2 + Nicotinamide adenine dinucleotide reduced + Pyruvate  (mitochondrion)
   Genes: MAE1 [YKL029C]

6. Malic enzyme  NADP   mitochondrial, EC 1.1.1.40
   L_Malate + NADP+ → CO2 + Nicotinamide adenine dinucleotide phosphate reduced + Pyruvate  (mitochondrion)
   Genes: MAE1 [YKL029C]

7. Pyruvate decarboxylase, EC 4.1.1.1
   H + Pyruvate → Acetaldehyde + CO2  (cytosol)
   Genes: PDC6 [YGR087C] or PDC5 [YLR134W] or PDC1 [YLR044C]

8. Alcohol dehydrogenase  reverse rxn  acetaldehyde   ethanol, EC 1.1.1.1, 1.1.1.71
   Acetaldehyde + H + Nicotinamide adenine dinucleotide reduced → Ethanol + NAD+  (cytosol)
   Genes: ADH1 [YOL086C] or ADH4 [YGL256W] or ADH5 [YBR145W]

9. Alcohol dehydrogenase (ethanol), EC 1.1.1.1, 1.1.1.71
   Ethanol + NAD+ ⇌ Acetaldehyde + H + Nicotinamide adenine dinucleotide reduced  (cytosol)
   Genes: SFA1 [YDL168W]

10. Pyruvate decarboxylase  acetoin forming
   Acetaldehyde + H + Pyruvate → R Acetoin + CO2  (cytosol)
   Genes: PDC1 [YLR044C] or PDC6 [YGR087C] or PDC5 [YLR134W]

Genes: ACS2, ADH1, ADH4, ADH5, ADH3, SFA1, GCV1, GCV2, GCV3, LPD1, MAE1, PDC6, PDC5, PDC1